One subsystem of Model Exported from COBRA Toolbox (emilpaulitz/PCM), a genome-scale metabolic model of an organism or community that the file does not name: 3 reactions and 5 genes.

1. chorismate:L-glutamine aminotransferase; 2.6.1.85
   Glutamine + H+, proton + Chorismate + 10.8528 prot_G00606 → Glutamate + 4-Amino-4-deoxychorismate  (chloroplast)
   Genes: ATZin9_2G29380

2. 4-amino-4-deoxychorismate pyruvate-lyase; 4.1.3.38
   4-Amino-4-deoxychorismate + 2.87959 prot_A0A1I9LMN9 + 2.55361 prot_G00577 + 1.11078 prot_G01508 → Pyruvate + H+, proton + 4-Aminobenzoate; p-ABA  (chloroplast)
   Genes: At3g55870 and ATZin9_2G30110 and ATZin9_5G56190

3. 4-amino-4-deoxychorismate pyruvate-lyase; 4.1.3.38
   4-Amino-4-deoxychorismate + 2.55361 prot_G00577 + 1.11078 prot_G01508 + 2.89878 prot_P32068 → Pyruvate + H+, proton + 4-Aminobenzoate; p-ABA  (chloroplast)
   Genes: At5g05730 and ATZin9_2G30110 and ATZin9_5G56190

Subsystem: MetaCyc:tetrahydrofolate biosynthesis II